adenosine ribonucleotides de novo biosynthesis in an organism or community that the file does not name
Subsystem of GCA_000020225.1 (dienerlab/2026_strain_course), a genome-scale metabolic model of an organism or community that the file does not name. It holds 3 reactions and 2 genes.

1. IMP:L-aspartate ligase (GDP-forming) (rxn00838_c0), EC 6.3.4.4
   L-Aspartate + GTP + IMP -> Phosphate + 2 H+ + GDP + Adenylosuccinate  (cytosol)
   Genes: CP001071_1_2135

2. N6-(1,2-dicarboxyethyl)AMP AMP-lyase (fumarate-forming) (rxn00800_c0), EC 4.3.2.2
   Adenylosuccinate <-> AMP + Fumarate  (cytosol)
   Genes: CP001071_1_1951

3. 1-(5'-Phosphoribosyl)-5-amino-4-(N-succinocarboxamide)-imidazole AMP-lyase (rxn03136_c0), EC 4.3.2.2
   SAICAR <-> H+ + Fumarate + AICAR  (cytosol)
   Genes: CP001071_1_1951

Genes: CP001071_1_1951, CP001071_1_2135